Generated by homology with MetaCyc database (JunGeng/Microbiota-D3): gluconeogenesis III
Organism: Alistipes shahii WAL 8301
9 reactions and 9 genes.

1. 2,3-bisphosphoglycerate-dependent phosphoglycerate mutase, EC 5.4.2.11
   2-phospho-D-glycerate <=> 3-phospho-D-glycerate  (system)
   Genes: gpmA

2. phosphoglycerate kinase;3-phosphoglycerate kinase, EC 2.7.2.3
   ATP + 3-phospho-D-glycerate <=> ADP + 3-phospho-D-glyceroyl-phosphate  (system)
   Genes: NQ492_RS07690 or tpiA
   Rhea 14804; KEGG R01512

3. glyceraldehyde-3-phosphate dehydrogenase;NAD-dependent glyceraldehyde-3-phosphate dehydrogenase;NAD+-dependent glyceraldehyde-3-phosphate dehydrogenase;glyceraldehyde 3-phosphate dehydrogenase, EC 1.2.1.12
   D-glyceraldehyde 3-phosphate + NAD+ + phosphate <=> 3-phospho-D-glyceroyl-phosphate + NADH + H+  (system)
   Genes: gap
   Rhea 10303; KEGG R01061

4. fructose-bisphosphate aldolase;fructose-1,6-bisphosphate aldolase;D-fructose-1,6-bisphosphate D-glyceraldehyde-3-phosphate-lyase (glycerone-phosphate-forming);fructose bisphosphate aldolase;D-fructose 1,6-bisphosphate aldolase, EC 4.1.2.13
   beta-D-fructose 1,6-bisphosphate <=> glycerone phosphate + D-glyceraldehyde 3-phosphate  (system)
   Genes: NQ492_RS15790
   Rhea 14732; KEGG R01068

5. triose phosphate isomerase;D-glyceraldehyde-3-phosphate aldose-ketose-isomerase;triosephosphate isomerase;triose-phosphate isomerase, EC 5.3.1.1
   D-glyceraldehyde 3-phosphate <=> glycerone phosphate  (system)
   Genes: tpiA
   Rhea 18588; KEGG R01015

6. enolase;phosphoglycerate enolase;phosphopyruvate hydratase, EC 4.2.1.11
   2-phospho-D-glycerate <=> phosphoenolpyruvate + H2O  (system)
   Genes: eno
   Rhea 10167; KEGG R00658

7. pyruvate carboxylase, EC 6.4.1.1
   ATP + hydrogencarbonate + pyruvate => ADP + oxaloacetate + H+ + phosphate  (system)
   Genes: NQ492_RS14595
   Rhea 20845; KEGG R00344

8. malate dehydrogenase;malate dehydrogenase (NAD-linked);malate dehydrogenase (NAD), EC 1.1.1.37
   (S)-malate + NAD+ <=> NADH + oxaloacetate + H+  (system)
   Genes: mdh
   Rhea 21435; KEGG R00342

9. phosphohexose isomerase;phosphoglucose isomerase;glucose-6-phosphate isomerase;Glucose-6-phosphate isomerase;glucose 6-phosphate isomerase, EC 5.3.1.9
   D-glucose-6-phosphate <=> beta-D-fructofuranose 6-phosphate  (system)
   Genes: NQ492_RS04775
   Rhea 11819; KEGG R00771

Genes: gpmA, gap, NQ492_RS15790, eno, tpiA, NQ492_RS14595, NQ492_RS07690, NQ492_RS04775, mdh